A KEGG organism pathway
Organism: Psychrobacter sp. PRwf-1 (Prokaryotes > Bacteria > other Gammaproteobacteria > Psychrobacter)
Projected from a reference pathway through KEGG orthologs, so not all of it need apply to this organism.

Reactions:
1D-myo-Inositol 3-phosphate => myo-Inositol. 1D-myo-Inositol 3-phosphate + H2O <=> myo-Inositol + Orthophosphate (R01187, EC 3.1.3.25). Catalysed by myo-inositol-1(or 4)-monophosphatase: PsycPRwf_0412.
Inositol 1-phosphate => myo-Inositol. Inositol 1-phosphate + H2O <=> myo-Inositol + Orthophosphate (R01185, EC 3.1.3.25). Catalysed by myo-inositol-1(or 4)-monophosphatase: PsycPRwf_0412.
3-Oxopropanoate => Acetyl-CoA. 3-Oxopropanoate + CoA + NAD+ <=> Acetyl-CoA + CO2 + NADH + H+ (R00705, EC 1.2.1.18, 1.2.1.27). Catalysed by malonate-semialdehyde dehydrogenase (acetylating) / methylmalonate-semialdehyde dehydrogenase: PsycPRwf_0301.
3-Oxopropanoate => Acetyl-CoA. 3-Oxopropanoate + CoA + NADP+ <=> Acetyl-CoA + CO2 + NADPH + H+ (R00706, EC 1.2.1.18). Catalysed by malonate-semialdehyde dehydrogenase (acetylating) / methylmalonate-semialdehyde dehydrogenase: PsycPRwf_0301.
Glycerone phosphate => D-Glyceraldehyde 3-phosphate. D-Glyceraldehyde 3-phosphate <=> Glycerone phosphate (R01015, EC 5.3.1.1). Catalysed by triosephosphate isomerase (TIM): PsycPRwf_0152.
myo-Inositol 4-phosphate => myo-Inositol. myo-Inositol 4-phosphate + H2O <=> myo-Inositol + Orthophosphate (R01186, EC 3.1.3.25). Catalysed by myo-inositol-1(or 4)-monophosphatase: PsycPRwf_0412.

Name of this pathway: Inositol phosphate metabolism - Psychrobacter sp. PRwf-1
KEGG pathway prw00562
Class: Metabolism > Carbohydrate metabolism
